# Metabolic pathways - Salvelinus sp. IW2-2015 (Arctic char) (part 10 of 14)
KEGG pathway salp01100
Organism: Salvelinus sp. IW2-2015 (Arctic char) (Eukaryotes > Animals > Fishes > other Teleostei)
Genes are placed on KEGG's reference pathway by orthology. The organism may not use every step.

## Further reactions
(Gal)1 (GlcNAc)3 (LFuc)1 (Man)3 (Asn)1 <=> (Gal)1 (GlcNAc)2 (LFuc)1 (Man)3 (Asn)1. G13057 + H2O <=> N-Acetyl-D-glucosamine + G13058 (R09323, EC 3.2.1.52). Catalysed by hexosaminidase: hexd (111967837).
Indole-3-acetaldehyde <=> Indole-3-acetate. Indole-3-acetaldehyde + NAD+ + H2O <=> Indole-3-acetate + NADH + H+ (R02678, EC 1.2.1.3). Catalysed by aldehyde dehydrogenase (NAD+): 111950330, 111964887, 111967313, aldh16a1, 112074184, 112074291; aldehyde dehydrogenase family 9 member A1: aldh9a1b, aldh9a1a.1; aldehyde dehydrogenase family 7 member A1: aldh7a1.
L-Tryptophan <=> Indolepyruvate. L-Tryptophan + H2O + Oxygen <=> Indolepyruvate + Ammonia + Hydrogen peroxide (R00677, EC 1.4.3.2). Catalysed by L-amino-acid oxidase: 111949891, 111959920, 111962163.
3,4-Dihydroxyphenylacetaldehyde <=> 3,4-Dihydroxyphenylacetate. 3,4-Dihydroxyphenylacetaldehyde + NAD+ + H2O <=> 3,4-Dihydroxyphenylacetate + NADH + H+ (R03300, EC 1.2.1.5). Catalysed by aldehyde dehydrogenase (NAD(P)+): aldh3b4, 112074680, aldh3b1.
3,4-Dihydroxyphenylacetaldehyde <=> 3,4-Dihydroxyphenylacetate. 3,4-Dihydroxyphenylacetaldehyde + NADP+ + H2O <=> 3,4-Dihydroxyphenylacetate + NADPH + H+ (R03302, EC 1.2.1.5). Catalysed by aldehyde dehydrogenase (NAD(P)+): aldh3b4, 112074680, aldh3b1.
L-Formylkynurenine <=> Formylanthranilate. L-Formylkynurenine + H2O <=> Formylanthranilate + L-Alanine (R03936, EC 3.7.1.3). Catalysed by kynureninase: 111953727, kynu.
Formylanthranilate <=> Anthranilate. Formylanthranilate + H2O <=> Formate + Anthranilate (R00988, EC 3.5.1.9). Catalysed by arylformamidase: afmid.
Anthranilate <=> L-Kynurenine. L-Kynurenine + H2O <=> Anthranilate + L-Alanine (R00987, EC 3.7.1.3). Catalysed by kynureninase: 111953727, kynu.
L-Kynurenine <=> 4-(2-Aminophenyl)-2,4-dioxobutanoate. L-Kynurenine + 2-Oxoglutarate <=> 4-(2-Aminophenyl)-2,4-dioxobutanoate + L-Glutamate (R01956, EC 2.6.1.7). Catalysed by kynurenine---oxoglutarate transaminase / cysteine-S-conjugate beta-lyase / glutamine---phenylpyruvate transaminase: kyat1, kyat3; kynurenine/2-aminoadipate aminotransferase: aadat.
3-Hydroxyanthranilate <=> Cinnavalininate. 2 3-Hydroxyanthranilate + 4 Oxygen <=> Cinnavalininate + 2 Superoxide + 2 Hydrogen peroxide + 2 H+ (R02670, EC 1.11.1.6). Catalysed by catalase: 111960558, cat, 111982414.
Nicotinate D-ribonucleotide <=> Nicotinate. Nicotinate D-ribonucleotide + Diphosphate + ADP + Orthophosphate <=> Nicotinate + 5-Phospho-alpha-D-ribose 1-diphosphate + ATP + H2O + H+ (R01724, EC 6.3.4.21). Catalysed by nicotinate phosphoribosyltransferase: naprt (111975704).
Nicotinamide <=> 1-Methylnicotinamide. S-Adenosyl-L-methionine + Nicotinamide + H+ <=> S-Adenosyl-L-homocysteine + 1-Methylnicotinamide (R01269, EC 2.1.1.1). Catalysed by nicotinamide N-methyltransferase: zgc:64002 (112073894).
1-Methylnicotinamide <=> N1-Methyl-4-pyridone-5-carboxamide. 1-Methylnicotinamide + Oxygen + H2O <=> N1-Methyl-4-pyridone-5-carboxamide + Hydrogen peroxide + H+ (R04085, EC 1.2.3.1). Catalysed by aldehyde oxidase: aox5, aox6.
1-Methylnicotinamide <=> N1-Methyl-2-pyridone-5-carboxamide. 1-Methylnicotinamide + Oxygen + H2O <=> N1-Methyl-2-pyridone-5-carboxamide + Hydrogen peroxide + H+ (R08408, EC 1.2.3.1). Catalysed by aldehyde oxidase: aox5, aox6.
Nicotinate D-ribonucleotide <=> Deamino-NAD+. Deamino-NAD+ + H2O <=> AMP + Nicotinate D-ribonucleotide (R03004, EC 3.6.1.22, 3.6.1.9). Catalysed by ectonucleotide pyrophosphatase/phosphodiesterase family member 1/3: enpp1, 111955485, 111973018; NAD+ diphosphatase: nudt12 (111974609), nudt13 (111977440).
Nicotinate D-ribonucleotide <=> Nicotinate D-ribonucleoside. Nicotinate D-ribonucleotide + H2O <=> Nicotinate D-ribonucleoside + Orthophosphate (R03346, EC 3.1.3.5). Catalysed by 5'-nucleotidase: nt5c2a, 111954014, 111957578, nt5c2l1, 111962181, 111964101, nt5m, 112069084, 112069085, 112070697, 112071261; 5'-nucleotidase: 111954015, 111973410.
Nicotinate D-ribonucleoside <=> Nicotinate. Nicotinate D-ribonucleoside + Orthophosphate <=> Nicotinate + alpha-D-Ribose 1-phosphate + H+ (R02295, EC 2.4.2.1). Catalysed by purine-nucleoside phosphorylase: 111952564, pnp6, 111961167, pnp4a, pnp4b, 111969429, 111970693, 112069547, 112070571.
Nicotinate D-ribonucleotide <=> Nicotinate D-ribonucleoside. Nicotinate D-ribonucleotide + ADP <=> Nicotinate D-ribonucleoside + ATP (R03347, EC 2.7.1.173). Catalysed by nicotinamide/nicotinate riboside kinase: 111952969, nmrk1 (111957801), 111976047, 112070770, mibp2 (112081039).
NAD+ <=> Nicotinamide. NAD+ + H2O <=> Nicotinamide + ADP-ribose (R00102, EC 3.2.2.6). Catalysed by ADP-ribosyl cyclase 1: 111953730; NAD(+) hydrolase SARM1: 111949924, 111959413.
NAD+ <=> NADP+. ATP + NAD+ <=> ADP + NADP+ (R00104, EC 2.7.1.23). Catalysed by NAD+ kinase: nadkb (111956271), nadk2 (111961422), 111966548, nadka (111976545).
NAD+ <=> Nicotinamide. NAD+ + Histone N6-acetyl-L-lysine + H2O <=> Nicotinamide + Histone-L-lysine + O-Acetyl-ADP-ribose + H+ (R10633, EC 2.3.1.286). Catalysed by NAD-dependent protein deacetylase sirtuin 1: 111951852, 111978286; NAD-dependent protein deacetylase sirtuin 2: sirt2 (111949522); NAD-dependent protein deacetylase sirtuin 3: si:dkey-103i16.6 (111962500); NAD-dependent protein deacetylase/lipoamidase sirtuin 4: sirt4 (111964141); NAD-dependent protein deacetylase sirtuin 5: 111971184, 111979226; NAD-dependent protein deacetylase sirtuin 6: sirt6 (111979778); NAD-dependent protein deacetylase sirtuin 7: sirt7 (112077059).
NAD+ <=> Nicotinamide. NAD+ + Protein N6-acetyl-L-lysine + H2O <=> Nicotinamide + Protein lysine + O-Acetyl-ADP-ribose + H+ (R10634, EC 2.3.1.286). Catalysed by NAD-dependent protein deacetylase sirtuin 1: 111951852, 111978286; NAD-dependent protein deacetylase sirtuin 2: sirt2; NAD-dependent protein deacetylase sirtuin 3: si:dkey-103i16.6; NAD-dependent protein deacetylase/lipoamidase sirtuin 4: sirt4; NAD-dependent protein deacetylase sirtuin 5: 111971184, 111979226; NAD-dependent protein deacetylase sirtuin 6: sirt6; NAD-dependent protein deacetylase sirtuin 7: sirt7.
NAD+ <=> NADP+. NADPH + NAD+ + H+ <=> NADP+ + NADH + H+ (R13176, EC 7.1.1.1). Catalysed by proton-translocating NAD(P)+ transhydrogenase: nnt (111980891), 112072701.
dGDP <=> dGTP. dGTP + Pyruvate <=> dGDP + Phosphoenolpyruvate (R01858, EC 2.7.1.40). Catalysed by pyruvate kinase: 111969336, 111974719, pklr.
dGDP <=> dGMP. ATP + dGMP <=> ADP + dGDP (R02090, EC 2.7.4.8). Catalysed by guanylate kinase: 111952669, guk1a, 111975855, 111979279.
dCDP <=> dCMP. ATP + dCMP <=> ADP + dCDP (R01665, EC 2.7.4.14). Catalysed by UMP-CMP kinase: cmpk1, 111971837, 111979498; UMP-CMP kinase 2, mitochondrial: cmpk2.
dCDP <=> dCMP. dCDP + H2O <=> dCMP + Orthophosphate (R01667, EC 3.6.1.12). Catalysed by dCTP diphosphatase: dctpp1, 112071580.
Links Enzyme N6-(lipoyl)lysine + 4-Methyl-2-oxopentanoate and [Dihydrolipoyllysine-residue (2-methylpropanoyl)transferase] S-(3-methylbutanoyl)dihydrolipoyllysine. 4-Methyl-2-oxopentanoate + Enzyme N6-(lipoyl)lysine <=> [Dihydrolipoyllysine-residue (2-methylpropanoyl)transferase] S-(3-methylbutanoyl)dihydrolipoyllysine + CO2 (R01702, EC 1.2.4.4). Catalysed by 2-oxoisovalerate dehydrogenase E1 component subunit alpha: 112075107; 2-oxoisovalerate dehydrogenase E1 component subunit beta: 111959008, 111965282.
L-Arginine <=> N(omega)-Hydroxyarginine. L-Arginine + Oxygen + NADPH + H+ <=> N(omega)-Hydroxyarginine + NADP+ + H2O (R00558, EC 1.14.13.39). Catalysed by nitric-oxide synthase, brain: 111958203, nos1 (111974596); nitric-oxide synthase, inducible: 111949918, nos2b (111960727).
N(omega)-Hydroxyarginine <=> Nitric oxide. NADPH + 2 N(omega)-Hydroxyarginine + 2 Oxygen + H+ <=> NADP+ + 2 Nitric oxide + 2 L-Citrulline + 2 H2O (R00111, EC 1.14.13.39). Catalysed by nitric-oxide synthase, brain: 111958203, nos1; nitric-oxide synthase, inducible: 111949918, nos2b.
4-Guanidinobutanoate <=> 4-Aminobutanoate. L-Arginine + 4-Aminobutanoate <=> L-Ornithine + 4-Guanidinobutanoate (R01989, EC 2.1.4.1). Catalysed by glycine amidinotransferase: gatm.
4-Aminobutanoate <=> Homocarnosine. ATP + L-Histidine + 4-Aminobutanoate <=> ADP + Orthophosphate + Homocarnosine (R01991, EC 6.3.2.11). Catalysed by carnosine synthase: 112069063.
4-Aminobutanoate <=> Homocarnosine. Homocarnosine + H2O <=> 4-Aminobutanoate + L-Histidine (R01992, EC 3.4.13.18, 3.4.13.20). Catalysed by beta-Ala-His dipeptidase: 111964936, 112068906; cytosolic nonspecific dipeptidase: 111955262, 111955733.
4-Guanidinobutanoate <=> 4-Aminobutanoate. 4-Guanidinobutanoate + H2O <=> 4-Aminobutanoate + Urea (R01990, EC 3.5.3.7). Catalysed by taurocyamine/4-guanidinobutanoate/3-guanidinopropanoate hydrolase: agmat (111976417).
D-Arginine <=> 5-Guanidino-2-oxopentanoate. D-Arginine + H2O + Oxygen <=> 5-Guanidino-2-oxopentanoate + Ammonia + Hydrogen peroxide (R02923, EC 1.4.3.3). Catalysed by D-amino-acid oxidase: dao.
L-Citrulline <=> L-Arginine. 2 L-Arginine + 4 Oxygen + 3 NADPH + 3 H+ <=> 2 Nitric oxide + 2 L-Citrulline + 3 NADP+ + 4 H2O (R00557, EC 1.14.13.39). Catalysed by nitric-oxide synthase, brain: 111958203, nos1; nitric-oxide synthase, inducible: 111949918, nos2b.
Pyridoxal phosphate <=> Pyridoxamine phosphate. Pyridoxamine phosphate + H2O + Oxygen <=> Pyridoxal phosphate + Ammonia + Hydrogen peroxide (R00277, EC 1.4.3.5). Catalysed by pyridoxamine 5'-phosphate oxidase: 111967668, pnpo.
Pyridoxamine phosphate <=> Pyridoxamine. ATP + Pyridoxamine <=> ADP + Pyridoxamine phosphate (R02493, EC 2.7.1.35). Catalysed by pyridoxine kinase: 111953165, 111959765, 111971004, pdxka.
Pyridoxamine phosphate <=> Pyridoxamine. Pyridoxamine + Orthophosphate <=> Pyridoxamine phosphate + H2O (R02494, EC 3.1.3.74). Catalysed by pyridoxal phosphatase: 111957714, pdxp; pyridoxal phosphate phosphatase PHOSPHO2: phospho2.
D-Gluconic acid <=> D-Glucono-1,5-lactone. D-Glucono-1,5-lactone + H2O <=> D-Gluconic acid (R01519, EC 3.1.1.17). Catalysed by gluconolactonase: rgn.
D-Gluconic acid <=> 6-Phospho-D-gluconate. ATP + D-Gluconic acid <=> ADP + 6-Phospho-D-gluconate (R01737, EC 2.7.1.12). Catalysed by gluconokinase: idnk (111973649).
Tryptamine <=> Indole-3-acetaldehyde. Tryptamine + H2O + Oxygen <=> Indole-3-acetaldehyde + Ammonia + Hydrogen peroxide (R02173, EC 1.4.3.22, 1.4.3.4). Catalysed by monoamine oxidase: 111980245; diamine oxidase: aoc1 (111953200), 111972976.
Pregnenolone <=> 3beta-Hydroxypregn-5-en-20-one sulfate. Pregnenolone + Sulfate <=> 3beta-Hydroxypregn-5-en-20-one sulfate + H2O (R08942, EC 3.1.6.2). Catalysed by steryl-sulfatase: sts.
Pregnenolone <=> 3beta-Hydroxypregn-5-en-20-one sulfate. Pregnenolone + 3'-Phosphoadenylyl sulfate <=> 3beta-Hydroxypregn-5-en-20-one sulfate + Adenosine 3',5'-bisphosphate (R08978, EC 2.8.2.2). Catalysed by alcohol sulfotransferase: 111959133, 111964716.
17alpha-Hydroxyprogesterone <=> Androstenedione. 17alpha-Hydroxyprogesterone + [Reduced NADPH---hemoprotein reductase] + Oxygen <=> Androstenedione + Acetate + [Oxidized NADPH---hemoprotein reductase] + H2O (R08518, EC 1.14.14.32). Catalysed by steroid 17alpha-monooxygenase / 17alpha-hydroxyprogesterone deacetylase: cyp17a1, 112078788.
Androstenedione <=> 11beta-Hydroxyandrost-4-ene-3,17-dione. 2 Reduced adrenal ferredoxin + Androstenedione + Oxygen + 2 H+ <=> 11beta-Hydroxyandrost-4-ene-3,17-dione + 2 Oxidized adrenal ferredoxin + H2O (R02725, EC 1.14.15.4). Catalysed by steroid 11beta-monooxygenase: cyp11c1.
11beta-Hydroxyandrost-4-ene-3,17-dione <=> Adrenosterone. 11beta-Hydroxyandrost-4-ene-3,17-dione + NADP+ <=> Adrenosterone + NADPH + H+ (R04758, EC 1.1.1.146). Catalysed by corticosteroid 11-beta-dehydrogenase isozyme 1: hsd11b1lb, 111971874, 111975861.
Androstenedione <=> 5alpha-Androstane-3,17-dione. 5alpha-Androstane-3,17-dione + NADP+ <=> Androstenedione + NADPH + H+ (R10242, EC 1.3.1.22). Catalysed by 3-oxo-5-alpha-steroid 4-dehydrogenase 1: srd5a1; 3-oxo-5-alpha-steroid 4-dehydrogenase 2: 111960592, 111982243, 112075001; 3-oxo-5-alpha-steroid 4-dehydrogenase 3 / polyprenol reductase: srd5a3.
5alpha-Androstane-3,17-dione <=> Dihydrotestosterone. 5alpha-Androstane-3,17-dione + NADPH + H+ <=> Dihydrotestosterone + NADP+ (R13220, EC 1.1.1.64). Catalysed by testosterone 17beta-dehydrogenase (NADP+): 111957416, hsd17b3.
Androsterone <=> 5alpha-Androstane-3,17-dione. Androsterone + NAD+ <=> 5alpha-Androstane-3,17-dione + NADH + H+ (R02476, EC 1.1.1.-). Catalysed by 11-cis-retinol dehydrogenase / 3alpha-hydroxysteroid dehydrogenase: rdh5.
Androsterone <=> Androsterone glucuronide. Androsterone + UDP-glucuronate <=> Androsterone glucuronide + UDP (R02478, EC 2.4.1.17). Catalysed by glucuronosyltransferase: 111953811, 111955059, 111959582, ugt5g1, 111961884, 111976621, 111980249, 112069004, 112070990, 112070991, 112072603.
Progesterone <=> 5beta-Pregnane-3,20-dione. 5beta-Pregnane-3,20-dione + Acceptor <=> Progesterone + Reduced acceptor (R02215, EC 1.3.99.6). Catalysed by 3-oxo-5-beta-steroid 4-dehydrogenase: akr1d1.
Progesterone <=> 11beta-Hydroxyprogesterone. Progesterone + 2 Reduced ferredoxin + Oxygen + 2 H+ <=> 11beta-Hydroxyprogesterone + 2 Oxidized ferredoxin + H2O (R02218, EC 1.14.15.4). Catalysed by steroid 11beta-monooxygenase: cyp11c1.
11beta-Hydroxyprogesterone <=> Corticosterone. 11beta-Hydroxyprogesterone + [Reduced NADPH---hemoprotein reductase] + Oxygen <=> Corticosterone + [Oxidized NADPH---hemoprotein reductase] + H2O (R03849, EC 1.14.14.16). Catalysed by steroid 21-monooxygenase: cyp21a2.
Progesterone <=> 5beta-Pregnane-3,20-dione. Progesterone + NADPH + H+ <=> 5beta-Pregnane-3,20-dione + NADP+ (R02219, EC 1.3.1.3). Catalysed by 3-oxo-5-beta-steroid 4-dehydrogenase: akr1d1.
Dehydroepiandrosterone <=> Dehydroepiandrosterone sulfate. Dehydroepiandrosterone sulfate + H2O <=> Dehydroepiandrosterone + Sulfate (R03404, EC 3.1.6.2). Catalysed by steryl-sulfatase: sts.
Dehydroepiandrosterone <=> Dehydroepiandrosterone sulfate. 3'-Phosphoadenylyl sulfate + Dehydroepiandrosterone <=> Adenosine 3',5'-bisphosphate + Dehydroepiandrosterone sulfate (R03405, EC 2.8.2.2). Catalysed by alcohol sulfotransferase: 111959133, 111964716.
Estrone <=> Estradiol-17beta. Estradiol-17beta + NAD+ <=> Estrone + NADH + H+ (R02352, EC 1.1.1.62). Catalysed by 17beta-estradiol 17-dehydrogenase: 111981751, 111981834; 17beta-estradiol 17-dehydrogenase / very-long-chain 3-oxoacyl-CoA reductase: hsd20b2 (111950141), hsd17b12a (111962105), 111972052; 17beta-estradiol 17-dehydrogenase / 3alpha(17beta)-hydroxysteroid dehydrogenase (NAD+): hsd17b2; 17beta-estradiol 17-dehydrogenase / 3alpha(17beta)-hydroxysteroid dehydrogenase (NAD+) / 3-oxoacyl-[acyl-carrier protein] reductase alpha subunit: hsd17b8; 17beta-estradiol 17-dehydrogenase / 3beta-hydroxysteroid 3-dehydrogenase: hsd17b7.
Estradiol-17beta <=> 19-Oxotestosterone. 19-Oxotestosterone + Oxygen + [Reduced NADPH---hemoprotein reductase] <=> Estradiol-17beta + Formate + [Oxidized NADPH---hemoprotein reductase] + H2O (R03087, EC 1.14.14.14). Catalysed by aromatase: cyp19a1b, 112073830.
19-Oxotestosterone <=> 19-Hydroxytestosterone. 19-Hydroxytestosterone + [Reduced NADPH---hemoprotein reductase] + Oxygen <=> 19-Oxotestosterone + [Oxidized NADPH---hemoprotein reductase] + 2 H2O (R04761, EC 1.14.14.14). Catalysed by aromatase: cyp19a1b, 112073830.
19-Hydroxytestosterone <=> Testosterone. Testosterone + [Reduced NADPH---hemoprotein reductase] + Oxygen <=> 19-Hydroxytestosterone + [Oxidized NADPH---hemoprotein reductase] + H2O (R02501, EC 1.14.14.14). Catalysed by aromatase: cyp19a1b, 112073830.
Testosterone <=> Androstenediol. Testosterone + H+ + NADH <=> Androstenediol + NAD+ (R02499, EC 1.1.1.145, 5.3.3.1). Catalysed by 3beta-hydroxy-Delta5-steroid dehydrogenase / steroid Delta-isomerase: hsd3b1.
Estriol <=> 16alpha-Hydroxyestrone. Estriol + NAD+ <=> 16alpha-Hydroxyestrone + NADH + H+ (R04681, EC 1.1.1.62). Catalysed by 17beta-estradiol 17-dehydrogenase: 111981751, 111981834; 17beta-estradiol 17-dehydrogenase / very-long-chain 3-oxoacyl-CoA reductase: hsd20b2, hsd17b12a, 111972052; 17beta-estradiol 17-dehydrogenase / 3alpha(17beta)-hydroxysteroid dehydrogenase (NAD+): hsd17b2; 17beta-estradiol 17-dehydrogenase / 3alpha(17beta)-hydroxysteroid dehydrogenase (NAD+) / 3-oxoacyl-[acyl-carrier protein] reductase alpha subunit: hsd17b8; 17beta-estradiol 17-dehydrogenase / 3beta-hydroxysteroid 3-dehydrogenase: hsd17b7.
Estriol <=> 16alpha-Hydroxyestrone. Estriol + NADP+ <=> 16alpha-Hydroxyestrone + NADPH + H+ (R04682, EC 1.1.1.62). Catalysed by 17beta-estradiol 17-dehydrogenase: 111981751, 111981834; 17beta-estradiol 17-dehydrogenase / very-long-chain 3-oxoacyl-CoA reductase: hsd20b2, hsd17b12a, 111972052; 17beta-estradiol 17-dehydrogenase / 3alpha(17beta)-hydroxysteroid dehydrogenase (NAD+): hsd17b2; 17beta-estradiol 17-dehydrogenase / 3alpha(17beta)-hydroxysteroid dehydrogenase (NAD+) / 3-oxoacyl-[acyl-carrier protein] reductase alpha subunit: hsd17b8; 17beta-estradiol 17-dehydrogenase / 3beta-hydroxysteroid 3-dehydrogenase: hsd17b7.
Estrone <=> Estradiol-17beta. Estradiol-17beta + NADP+ <=> Estrone + NADPH + H+ (R02353, EC 1.1.1.62). Catalysed by 17beta-estradiol 17-dehydrogenase: 111981751, 111981834; 17beta-estradiol 17-dehydrogenase / very-long-chain 3-oxoacyl-CoA reductase: hsd20b2, hsd17b12a, 111972052; 17beta-estradiol 17-dehydrogenase / 3alpha(17beta)-hydroxysteroid dehydrogenase (NAD+): hsd17b2; 17beta-estradiol 17-dehydrogenase / 3alpha(17beta)-hydroxysteroid dehydrogenase (NAD+) / 3-oxoacyl-[acyl-carrier protein] reductase alpha subunit: hsd17b8; 17beta-estradiol 17-dehydrogenase / 3beta-hydroxysteroid 3-dehydrogenase: hsd17b7.
Estrone <=> 16alpha-Hydroxyestrone. Estrone + H+ + Oxygen + NADPH <=> 16alpha-Hydroxyestrone + NADP+ + H2O (R02356, EC 1.14.14.1). Catalysed by cytochrome P450 family 3 subfamily A: cyp3a65.
Thymidine <=> dTMP. ATP + Thymidine <=> ADP + dTMP (R01567, EC 2.7.1.21). Catalysed by thymidine kinase: tk2 (111969561), 111975178, tk1 (112074527).
dTMP <=> dTDP. dTDP + H2O <=> dTMP + Orthophosphate (R02092, EC 3.6.1.5). Catalysed by apyrase: 111959204, 111964004, 111964973, entpd8, entpd1.
dTDP <=> dTTP. dTTP + H2O <=> dTDP + Orthophosphate (R02095, EC 3.6.1.5). Catalysed by apyrase: 111959204, 111964004, 111964973, entpd8, entpd1.
dTTP <=> dTMP. dTTP + H2O <=> dTMP + Diphosphate (R11323, EC 3.6.1.9, 3.6.1.-). Catalysed by ectonucleotide pyrophosphatase/phosphodiesterase family member 1/3: enpp1, 111955485, 111973018; putative bifunctional nucleoside triphosphate pyrophosphatase / methyltransferase: asmtl.
Thymidine <=> dTMP. dTMP + H2O <=> Thymidine + Orthophosphate (R01569, EC 3.1.3.5, 3.1.3.89). Catalysed by 5'-nucleotidase: nt5c2a, 111954014, 111957578, nt5c2l1, 111962181, 111964101, nt5m, 112069084, 112069085, 112070697, 112071261; 5'-deoxynucleotidase: hddc2; 5'-nucleotidase: 111954015, 111973410.
iGb4-Cer + UDP-N-acetyl-D-galactosamine <=> (Gal)2 (GalNAc)2 (Glc)1 (Cer)1. UDP-N-acetyl-D-galactosamine + iGb4-Cer <=> UDP + G02977 (R11322, EC 2.4.1.88). Catalysed by globoside alpha-N-acetylgalactosaminyltransferase: 111962053, 111980919, 111981608, 112069843.
Thomsen-Friedenreich antigen <=> Sialyl T antigen. CMP-N-acetylneuraminate + Thomsen-Friedenreich antigen <=> CMP + Sialyl T antigen (R05913, EC 2.4.3.4). Catalysed by beta-galactoside alpha-2,3-sialyltransferase (sialyltransferase 4A): 111955199, 111956066; beta-galactoside alpha-2,3-sialyltransferase (sialyltransferase 4B): 111952695, st3gal2 (112069687).
Sialyl T antigen <=> (Gal)1 (GalNAc)1 (Neu5Ac)2 (Ser/Thr)1. CMP-N-acetylneuraminate + Sialyl T antigen <=> CMP + G00027 (R05914, EC 2.4.3.3, 2.4.3.7). Catalysed by N-acetylgalactosaminide alpha-2,6-sialyltransferase (sialyltransferase 7D): st6galnac4 (111961873); alpha-N-acetylgalactosaminide alpha-2,6-sialyltransferase (sialyltransferase 7A): 111968151; alpha-N-acetylgalactosaminide alpha-2,6-sialyltransferase (sialyltransferase 7B): 111975296, st6galnac (111978119), st6galnac2 (111980257).
Biotin <=> Biotinyl-5'-AMP. ATP + Biotin <=> Diphosphate + Biotinyl-5'-AMP (R01074, EC 6.3.4.10, 6.3.4.11, 6.3.4.15, 6.3.4.9). Catalysed by biotin---protein ligase: hlcs (111980678).
Biotinyl-5'-AMP <=> Holo-[carboxylase]. Biotinyl-5'-AMP + Apo-[carboxylase] <=> AMP + Holo-[carboxylase] (R05145, EC 6.3.4.10, 6.3.4.11, 6.3.4.15, 6.3.4.9). Catalysed by biotin---protein ligase: hlcs.
HCO3- <=> CO2. HCO3- + H+ <=> CO2 + H2O (R10092, EC 4.2.1.1). Catalysed by carbonic anhydrase: 111952826, 111956303, car15 (111961082), ca9 (111961954), ca5a (111962269), ca14 (111964581), ca6 (111966869), 111969236, 111975007, 111979480, 112076477; carbonic anhydrase 2: 111953804, cahz (111956731), 111979343; carbonic anhydrase 4: 111956400, 111956401, 111956898, 111956899, ca4a (111981630), ca4b (111982547), 112080487.
Starch <=> Dextrin. Starch <=> Dextrin + Maltose (R02112, EC 3.2.1.1). Catalysed by alpha-amylase: 111973005, 112069957.
Maltodextrin <=> Maltose. Maltodextrin + H2O <=> Maltose (R11262, EC 3.2.1.1). Catalysed by alpha-amylase: 111973005, 112069957.
Maltose <=> D-Glucose. Maltose + H2O <=> 2 D-Glucose (R00028, EC 3.2.1.20). Catalysed by lysosomal alpha-glucosidase: 112073863.
S-Adenosyl-L-homocysteine <=> S-Adenosyl-L-methionine. S-Adenosyl-L-methionine + Glycine <=> S-Adenosyl-L-homocysteine + Sarcosine (R00367, EC 2.1.1.20). Catalysed by glycine N-methyltransferase: gnmt (111969168).
6-Pyruvoyltetrahydropterin <=> 6-Lactoyl-5,6,7,8-tetrahydropterin. 6-Lactoyl-5,6,7,8-tetrahydropterin + NADP+ <=> 6-Pyruvoyltetrahydropterin + NADPH + H+ (R04285, EC 1.1.1.184, 1.1.1.21). Catalysed by aldehyde reductase: 111950663, 111951551; carbonyl reductase 1: cbr1l (111964260), 111979044, cbr1 (112068582).
6-Lactoyl-5,6,7,8-tetrahydropterin <=> Tetrahydrobiopterin. Tetrahydrobiopterin + NADP+ <=> 6-Lactoyl-5,6,7,8-tetrahydropterin + NADPH + H+ (R01813, EC 1.1.1.153). Catalysed by sepiapterin reductase: spr.
Tetrahydrobiopterin <=> Dihydrobiopterin. Dihydrobiopterin + NADH + H+ <=> Tetrahydrobiopterin + NAD+ (R01793, EC 1.5.1.34). Catalysed by dihydropteridine reductase: qdpra (111965842), 111967589, 111976925.
7,8-Dihydrobiopterin <=> Sepiapterin. 7,8-Dihydrobiopterin + NADP+ <=> Sepiapterin + NADPH + H+ (R02975, EC 1.1.1.153, 1.1.1.184). Catalysed by sepiapterin reductase: spr; carbonyl reductase 1: cbr1l, 111979044, cbr1.
Tetrahydrobiopterin <=> Dihydrobiopterin. Dihydrobiopterin + NADPH + H+ <=> Tetrahydrobiopterin + NADP+ (R01794, EC 1.5.1.34). Catalysed by dihydropteridine reductase: qdpra, 111967589, 111976925.
Tetrahydrobiopterin <=> 4a-Hydroxytetrahydrobiopterin. L-Phenylalanine + Tetrahydrobiopterin + Oxygen <=> L-Tyrosine + 4a-Hydroxytetrahydrobiopterin (R07211, EC 1.14.16.1). Catalysed by phenylalanine-4-hydroxylase: 111951387, pah.
4a-Hydroxytetrahydrobiopterin <=> Dihydrobiopterin. 4a-Hydroxytetrahydrobiopterin <=> Dihydrobiopterin + H2O (R04734, EC 4.2.1.96). Catalysed by 4a-hydroxytetrahydrobiopterin dehydratase: pcbd1 (111951783), 111977877, 112071618.
Tetrahydrobiopterin <=> 4a-Hydroxytetrahydrobiopterin. L-Tyrosine + Tetrahydrobiopterin + Oxygen <=> 3,4-Dihydroxy-L-phenylalanine + 4a-Hydroxytetrahydrobiopterin (R07212, EC 1.14.16.2). Catalysed by tyrosine 3-monooxygenase: th, th2.
Tetrahydrobiopterin <=> 4a-Hydroxytetrahydrobiopterin. L-Tryptophan + Tetrahydrobiopterin + Oxygen <=> 5-Hydroxy-L-tryptophan + 4a-Hydroxytetrahydrobiopterin (R07213, EC 1.14.16.4). Catalysed by tryptophan 5-monooxygenase: tph2, 111969461, 111974702, 112073037.
Tetrahydrobiopterin <=> 6-(1'-Hydroxy-2'-oxopropyl)-tetrahydropterin. Tetrahydrobiopterin + NADP+ <=> 6-(1'-Hydroxy-2'-oxopropyl)-tetrahydropterin + NADPH + H+ (R11764, EC 1.1.1.21). Catalysed by aldehyde reductase: 111950663, 111951551.
6-(1'-Hydroxy-2'-oxopropyl)-tetrahydropterin <=> 6-Pyruvoyltetrahydropterin. 6-(1'-Hydroxy-2'-oxopropyl)-tetrahydropterin + NADP+ <=> 6-Pyruvoyltetrahydropterin + NADPH + H+ (R11763, EC 1.1.1.153). Catalysed by sepiapterin reductase: spr.
Tetrahydrobiopterin <=> 7,8-Dihydrobiopterin. Tetrahydrobiopterin + NADP+ <=> 7,8-Dihydrobiopterin + NADPH + H+ (R11765, EC 1.5.1.3). Catalysed by dihydrofolate reductase: zgc:153031, 112068941, 112068944.
Naringenin <=> Naringenin 7-O-beta-D-glucoside. Naringenin 7-O-beta-D-glucoside + H2O <=> Naringenin + beta-D-Glucose (R13081, EC 3.2.1.21). Catalysed by beta-glucosidase: gba3.
N-Acetylneuraminate <=> N-Acetyl-D-mannosamine. N-Acetylneuraminate <=> N-Acetyl-D-mannosamine + Pyruvate (R01811, EC 4.1.3.3). Catalysed by N-acetylneuraminate lyase: npl (111975716).
Tyramine <=> 4-Hydroxyphenylacetaldehyde. Tyramine + H2O + Oxygen <=> 4-Hydroxyphenylacetaldehyde + Ammonia + Hydrogen peroxide (R02382, EC 1.4.3.21, 1.4.3.4). Catalysed by monoamine oxidase: 111980245; primary-amine oxidase: 111980559, aoc2.
Very-long-chain acyl-CoA <=> Very-long-chain trans-2,3-dehydroacyl-CoA. Very-long-chain acyl-CoA + NADP+ <=> Very-long-chain trans-2,3-dehydroacyl-CoA + NADPH + H+ (R10828, EC 1.3.1.93). Catalysed by very-long-chain enoyl-CoA reductase: 111972518, 112071494, 112073603.
1,3-Diaminopropane <=> 3-Aminopropanal. 1,3-Diaminopropane + Oxygen + H2O <=> 3-Aminopropanal + Ammonia + Hydrogen peroxide (R03139, EC 1.4.3.21). Catalysed by primary-amine oxidase: 111980559, aoc2.
(S)-4-Hydroxymandelonitrile <=> Dhurrin. Dhurrin + H2O <=> (S)-4-Hydroxymandelonitrile + beta-D-Glucose (R10035, EC 3.2.1.21). Catalysed by beta-glucosidase: gba3.
Sphinganine <=> Sphinganine 1-phosphate. ATP + Sphinganine <=> ADP + Sphinganine 1-phosphate (R02976, EC 2.7.1.91). Catalysed by sphingosine kinase: 111951624, 111980109, 111982461, 112069107, sphk2.
Sphinganine 1-phosphate <=> Ethanolamine phosphate. Sphinganine 1-phosphate <=> Ethanolamine phosphate + Hexadecanal (R02464, EC 4.1.2.27). Catalysed by sphinganine-1-phosphate aldolase: sgpl1.
Ethanolamine phosphate <=> Acetaldehyde. Ethanolamine phosphate + H2O <=> Acetaldehyde + Ammonia + Orthophosphate (R00748, EC 4.2.3.2). Catalysed by ethanolamine-phosphate phospho-lyase: etnppl (111960266).
Sphinganine <=> Dihydroceramide. Dihydroceramide + H2O <=> Fatty acid + Sphinganine (R06518, EC 3.5.1.23). Catalysed by acid ceramidase: 111958369, 111971576; neutral ceramidase: asah2.
Sphinganine <=> Sphinganine 1-phosphate. Sphinganine 1-phosphate + H2O <=> Sphinganine + Orthophosphate (R06520, EC 3.1.3.4). Catalysed by phospholipid phosphatase: plpp2a, 111957262, 111958007, 111961293, 111972255, plpp3, 111975039, 111975818, 111979439, 111980881, ppap2d, 112073223; sphingosine-1-phosphate phosphatase 1: 111954355, sgpp1b (111968653); sphingosine-1-phosphate phosphotase 2: sgpp2 (111957842).
Phytosphingosine <=> Phytoceramide. Phytoceramide + H2O <=> Fatty acid + Phytosphingosine (R06528, EC 3.5.1.23). Catalysed by acid ceramidase: 111958369, 111971576; neutral ceramidase: asah2.
N-Acylsphingosine <=> Ceramide 1-phosphate. ATP + N-Acylsphingosine <=> ADP + Ceramide 1-phosphate (R01495, EC 2.7.1.138). Catalysed by ceramide kinase: cerk (111951545), 111962164, 111966823, 111971914, 111976222.
N-Acylsphingosine <=> Sphingosine. Acyl-CoA + Sphingosine <=> CoA + N-Acylsphingosine (R01496, EC 2.3.1.291, 2.3.1.297, 2.3.1.299). Catalysed by sphingoid base N-stearoyltransferase: 111952102, 111976086; sphingoid base N-palmitoyltransferase: cers6, cers5, 111974822, 111976765, 112071209; very-long-chain ceramide synthase: cers2a, 111956364, 111960660, cers4a, 112075352.
Sphingosine <=> Sphingosine 1-phosphate. Sphingosine 1-phosphate + H2O <=> Sphingosine + Orthophosphate (R06521, EC 3.1.3.4). Catalysed by phospholipid phosphatase: plpp2a, 111957262, 111958007, 111961293, 111972255, plpp3, 111975039, 111975818, 111979439, 111980881, ppap2d, 112073223; sphingosine-1-phosphate phosphatase 1: 111954355, sgpp1b; sphingosine-1-phosphate phosphotase 2: sgpp2.
Sphingosine <=> Psychosine. Psychosine + H2O <=> D-Galactose + Sphingosine (R13179, EC 3.2.1.46). Catalysed by galactosylceramidase: galcb (111968475).
N-Acylsphingosine <=> Glucosylceramide. Glucosylceramide + H2O <=> D-Glucose + N-Acylsphingosine (R01498, EC 3.2.1.45). Catalysed by glucosylceramidase: 112071942, 112080163; non-lysosomal glucosylceramidase: gba2 (112073195).
N-Acylsphingosine <=> Sphingomyelin. Sphingomyelin + H2O <=> N-Acylsphingosine + Choline phosphate (R02541, EC 3.1.4.12). Catalysed by sphingomyelin phosphodiesterase: smpd1 (112071049); sphingomyelin phosphodiesterase 2: smpd2b (111969730); sphingomyelin phosphodiesterase 3: smpd3 (111952175), smpd3 (111962291), smpd5 (112077346); sphingomyelin phosphodiesterase 4: smpd4 (111963977); ectonucleotide pyrophosphatase/phosphodiesterase family member 7: 111977637, 112073970, 112079650.
N-Acylsphingosine <=> Galactosylceramide. Galactosylceramide + H2O <=> D-Galactose + N-Acylsphingosine (R03617, EC 3.2.1.46). Catalysed by galactosylceramidase: galcb.
